Steroid biosynthesis in Lactiplantibacillus plantarum
Subsystem of Lactobacillus plantarum strain CIF17A4 (Tjmoutinho/Lactobacillus), a genome-scale metabolic model of Lactiplantibacillus plantarum. It holds 4 reactions and 1 gene.
The model file names no subsystems; reactions are grouped by the subsystem or pathway that their identifiers have in BiGG, VMH, KEGG or MetaCyc, so a group may be only a fragment of its pathway.

- S-Adenosyl-L-methionine + Cycloartenol <=> S-Adenosyl-homocysteine + H+ + 24-Methylenecycloartanol in the cytosol. rxn07312 (EC 2.1.1.41), encoded by 1590_._342_._peg_._732.
- S-Adenosyl-L-methionine + Zymosterol <=> S-Adenosyl-homocysteine + H+ + Fecosterol in the cytosol. S-Adenosyl-L-methionine:zymosterol C-methyltransferase (EC 2.1.1.41), encoded by 1590_._342_._peg_._732.
- Lanosterol => Squalene 2,3-oxide in the cytosol. (S)-2,3-Epoxysqualene mutase (cyclizing, lanosterol-forming) (EC 5.4.99.7), no gene assigned.
- H2O + NADP + Squalene 2,3-oxide => NADPH + O2 + H+ + Supraene in the cytosol. squalene,NADPH:oxygen oxidoreductase (2,3-epoxidizing) (EC 1.14.13.132, 1.14.99.7), no gene assigned.